O-glycan degradation in Enterococcus faecalis TX0102
Subsystem of AGORA2 Enterococcus faecalis TX0102, a genome-scale metabolic model of Enterococcus faecalis TX0102, version 2.01. It holds 5 reactions and 6 genes.

1. GD1b synthase (GD1BS)
   CMP-N-acetyl-beta-neuraminate(2-) + ganglioside GM1 <-> CMP + GD1b + H+  (cytosol)
   Genes: HMPREF9504_RS12250

2. GD2 synthase (GD2S)
   N-Acetyl-D-galactosaminyl-1,4-beta-N-acetylneuraminyl-2,3-alpha-D- galactosyl-1,4-beta-D-glucosylceramide + CMP-N-acetyl-beta-neuraminate(2-) <-> CMP + GD2 + H+  (cytosol)
   Genes: HMPREF9504_RS12250

3. GQ1 synthase (GQ1S)
   CMP-N-acetyl-beta-neuraminate(2-) + GT1a <-> CMP + GQ1 + H+  (cytosol)
   Genes: HMPREF9504_RS12250

4. GT1b synthase (GT1BS)
   CMP-N-acetyl-beta-neuraminate(2-) + N-acetylneuraminosyl-D-galactosyl-N-acetyl-D-galactosaminyl-(N-acetylneuraminosyl)-D-galactosyl-D-glucosylceramide dianion <-> CMP + GT1b + H+  (cytosol)
   Genes: HMPREF9504_RS12250

5. Sialidase, Cytosol (Neu2) (NEU23)
   GT1b + H2O -> N-acetylneuraminate + GD1b  (cytosol)
   Genes: HMPREF9504_RS03735 or HMPREF9504_RS12070 or WP_002388949.1 or HMPREF9504_RS06380 or HMPREF9504_RS03760

Genes: HMPREF9504_RS12250, HMPREF9504_RS03735, HMPREF9504_RS12070, WP_002388949.1, HMPREF9504_RS06380, HMPREF9504_RS03760